1114 (emmaatlls/git_repository_emma): Fatty Acid Degradation
Organism: an organism or community that the file does not name
4 reactions and 3 genes.
The model file names no subsystems; reactions are grouped by the subsystem or pathway that their identifiers have in BiGG, VMH, KEGG or MetaCyc, so a group may be only a fragment of its pathway.

- Crotonoyl-CoA + H+ + NADH → Butanoyl-CoA + NAD+ in the cytosol. Acyl-CoA dehydrogenase (butanoyl-CoA) (EC 1.3.1.44, 1.3.1.9, 1.3.99.2), encoded by OCMEHE_01105. KEGG R01171; MetaNetX MNXR95305.
- ATP + CoA + Tetradecanoate (n-C14:0) → AMP + Diphosphate + Tetradecanoyl-CoA (n-C14:0CoA) in the cytosol. Fatty acid  CoA ligase  tetradecanoate, encoded by OCMEHE_00318. MetaNetX MNXR99145.
- ATP + CoA + Octadecanoate (n-C18:0) ⇌ AMP + Diphosphate + Stearyl CoA n C180CoA in the cytosol. Fatty acid  CoA ligase  octadecanoate (EC 6.2.1.3), encoded by OCMEHE_00318. Rhea 33615, 33616; MetaNetX MNXR99164.
- (S)-3-Hydroxybutanoyl-CoA ⇌ (R)-3-Hydroxybutyryl-CoA in the cytosol. 3 hydroxyacyl CoA dehydratase  3 hydroxybutanoyl CoA, encoded by OCMEHE_02874.

Genes: OCMEHE_01105, OCMEHE_00318, OCMEHE_02874